One carbon pool by folate in [Eubacterium] cylindroides T2-87
Subsystem of Path2Models BMID000000142305, a genome-scale metabolic model of [Eubacterium] cylindroides T2-87. It holds 16 reactions and 8 genes.
The model assigns no subsystems; reactions are grouped by the KEGG pathway of their KEGG reaction, so a group may be only a fragment of its pathway. Arrows are two-way because the pipeline did not curate directions.

- H(+) + (6R)-5,10-methylenetetrahydrofolate + dUMP + NADPH ⇌ dTMP + NADP(+) + (6S)-5,6,7,8-tetrahydrofolate in the intracellular. 5,10-methylenetetrahydrofolate,NADPH:dUMP C-methyltransferase (EC 2.1.1.148), encoded by EC1_04720.
- (6R)-5,10-methylenetetrahydrofolate + dUMP ⇌ dTMP + dihydrofolate(2-) in the intracellular. 5,10-Methylenetetrahydrofolate:dUMP C-methyltransferase (EC 2.1.1.45), encoded by EC1_12580.
- H(+) + NADH(2-) + dihydrofolate(2-) ⇌ (6S)-5,6,7,8-tetrahydrofolate + NAD(+) in the intracellular. 5,6,7,8-tetrahydrofolate:NAD+ oxidoreductase (EC 1.5.1.3), encoded by EC1_12560.
- H(+) + NADH(2-) + folate ⇌ dihydrofolate(2-) + NAD(+) in the intracellular. dihydrofolate:NAD+ oxidoreductase (EC 1.5.1.3), encoded by EC1_12560.
- H(+) + dihydrofolate(2-) + NADPH ⇌ NADP(+) + (6S)-5,6,7,8-tetrahydrofolate in the intracellular. 5,6,7,8-tetrahydrofolate:NADP+ oxidoreductase (EC 1.5.1.3), encoded by EC1_12560.
- H(+) + NADPH + folate ⇌ dihydrofolate(2-) + NADP(+) in the intracellular. dihydrofolate:NADP+ oxidoreductase (EC 1.5.1.3), encoded by EC1_12560.
- 2 H(+) + 2 NADPH + folate ⇌ 2 NADP(+) + (6S)-5,6,7,8-tetrahydrofolate in the intracellular. 5,6,7,8-tetrahydrofolate:NADP+ oxidoreductase (EC 1.5.1.3), encoded by EC1_12560.
- H(+) + N(2)-formyl-N(1)-(5-phospho-D-ribosyl)glycinamide(2-) + (6S)-5,6,7,8-tetrahydrofolate ⇌ 10-formyltetrahydrofolate(2-) + N(1)-(5-phospho-D-ribosyl)glycinamide(1-) in the intracellular. 10-Formyltetrahydrofolate:5'-phosphoribosylglycinamide formyltransferase (EC 2.1.2.2), encoded by EC1_08420 or EC1_00670 or EC1_08410.
- 10-formyltetrahydrofolate(2-) + 5-amino-1-(5-phospho-D-ribosyl)imidazole-4-carboxamide(2-) ⇌ 5-formamido-1-(5-phospho-D-ribosyl)imidazole-4-carboxamide(2-) + (6S)-5,6,7,8-tetrahydrofolate in the intracellular. 10-Formyltetrahydrofolate:5'-phosphoribosyl-5-amino-4-imidazolecarboxamide formyltransferase (EC 2.1.2.3), encoded by EC1_08410 or EC1_00670 or EC1_08420.
- (6R)-5,10-methylenetetrahydrofolate + H2O + glycine ⇌ L-serine + (6S)-5,6,7,8-tetrahydrofolate in the intracellular. 5,10-Methylenetetrahydrofolate:glycine hydroxymethyltransferase (EC 2.1.2.1), encoded by EC1_07610.
- H2O + N(1)-(5-phospho-D-ribosyl)glycinamide(1-) + (6R)-5,10-methenyltetrahydrofolate ⇌ 2 H(+) + N(2)-formyl-N(1)-(5-phospho-D-ribosyl)glycinamide(2-) + (6S)-5,6,7,8-tetrahydrofolate in the intracellular. R04326 (EC 2.1.2.2), encoded by EC1_08420.
- (6S)-5,6,7,8-tetrahydrofolate + N-formylmethionyl-tRNA(fMet) ⇌ 10-formyltetrahydrofolate(2-) + Met-tRNA(Met) in the intracellular. 10-Formyltetrahydrofolate:L-methionyl-tRNA N-formyltransferase (EC 2.1.2.9), encoded by EC1_13060.
- ATP + formate + (6S)-5,6,7,8-tetrahydrofolate ⇌ 10-formyltetrahydrofolate(2-) + ADP + phosphate in the intracellular. Formate:tetrahydrofolate ligase (ADP-forming) (EC 3.5.4.9, 6.3.4.3), encoded by EC1_00670 or EC1_08410 or EC1_08420.
- 2 H(+) + 2 NADH(2-) + folate ⇌ (6S)-5,6,7,8-tetrahydrofolate + 2 NAD(+) in the intracellular. 5,6,7,8-tetrahydrofolate:NAD+ oxidoreductase (EC 1.5.1.3), encoded by EC1_12560.
- D-alanine zwitterion + (6R)-5,10-methylenetetrahydrofolate + H2O ⇌ 2-methylserine zwitterion + (6S)-5,6,7,8-tetrahydrofolate in the intracellular. 5,10-Methylenetetrahydrofolate:D-alanine 2-hydroxymethyltransferase (EC 2.1.2.7), encoded by EC1_07610.
- NH4(+) + dihydrolipoylprotein + (6R)-5,10-methylenetetrahydrofolate ⇌ (6S)-5,6,7,8-tetrahydrofolate + S(8)-aminomethyldihydrolipoylprotein in the intracellular. S-aminomethyldihydrolipoylprotein:(6S)-tetrahydrofolate aminomethyltransferase (ammonia-forming) (EC 2.1.2.10), encoded by EC1_07610.